One subsystem of halo_keggmodel_40 (Halo-GEM), a genome-scale metabolic model of an organism that the file does not name: 35 reactions and 40 genes.

1. Acetate:CoA ligase (AMP-forming), EC 6.2.1.1
   ATP + CoA + Acetate ⇌ Diphosphate + AMP + Acetyl-CoA  (system)
   Genes: g1128 or g3282
   Note: Included by getKEGGModelFromOrganism (using HMMs)

2. acetyl-CoA:phosphate acetyltransferase, EC 2.3.1.8
   Orthophosphate + Acetyl-CoA ⇌ CoA + Acetyl phosphate  (system)
   Genes: g0105 or g2904
   Note: Included by getKEGGModelFromOrganism (using HMMs)

3. ATP:acetate phosphotransferase, EC 2.7.2.1, 2.7.2.15
   ATP + Acetate ⇌ ADP + Acetyl phosphate  (system)
   Genes: g2905 or g0103
   Note: Included by getKEGGModelFromOrganism (using HMMs)

4. (S)-malate:NAD+ oxidoreductase, EC 1.1.1.37, 1.1.1.299
   NAD+ + (S)-Malate ⇌ NADH + Oxaloacetate + H+  (system)
   Genes: g0610
   Note: Included by getKEGGModelFromOrganism (using HMMs)

5. phosphate:oxaloacetate carboxy-lyase (adding phosphate;phosphoenolpyruvate-forming);, EC 4.1.1.31
   Orthophosphate + Oxaloacetate ⇌ H2O + CO2 + Phosphoenolpyruvate  (system)
   Genes: g0270
   Note: Included by getKEGGModelFromOrganism (using HMMs)

6. ATP:pyruvate,water phosphotransferase, EC 2.7.9.2
   H2O + ATP + Pyruvate ⇌ Orthophosphate + AMP + Phosphoenolpyruvate  (system)
   Genes: g3685
   Note: Included by getKEGGModelFromOrganism (using HMMs)

7. 2-phospho-D-glycerate hydro-lyase (phosphoenolpyruvate-forming), EC 4.2.1.11
   2-Phospho-D-glycerate ⇌ H2O + Phosphoenolpyruvate  (system)
   Genes: g2690
   Note: Included by getKEGGModelFromOrganism (using HMMs)

8. O-phospho-L-serine phosphohydrolase, EC 3.1.3.3
   H2O + O-Phospho-L-serine ⇌ Orthophosphate + L-Serine  (system)
   Genes: g0453
   Note: Included by getKEGGModelFromOrganism (using HMMs)

9. 5,10-Methylenetetrahydrofolate:glycine hydroxymethyltransferase, EC 2.1.2.1
   H2O + Glycine + 5,10-Methylenetetrahydrofolate ⇌ L-Serine + Tetrahydrofolate  (system)
   Genes: g0652 or g2359
   Note: Included by getKEGGModelFromOrganism (using HMMs)

10. 5,10-methylenetetrahydromethanopterin:glycine hydroxymethyltransferase, EC 2.1.2.1
   L-Serine + 5,6,7,8-Tetrahydromethanopterin ⇌ H2O + Glycine + 5,10-Methylenetetrahydromethanopterin  (system)
   Genes: g0652 or g2359
   Note: Included by getKEGGModelFromOrganism (using HMMs)

11. N-methyl-L-glutamate:acceptor oxidoreductase (demethylating), EC 1.5.99.5
   H2O + Acceptor + N-Methyl-L-glutamate ⇌ L-Glutamate + Reduced acceptor + Formaldehyde  (system)
   Genes: g2362 or g2360
   Note: Included by getKEGGModelFromOrganism (using HMMs)

12. 3-Phosphoserine:2-oxoglutarate aminotransferase, EC 2.6.1.52
   2-Oxoglutarate + O-Phospho-L-serine ⇌ L-Glutamate + 3-Phosphonooxypyruvate  (system)
   Genes: g0040
   Note: Included by getKEGGModelFromOrganism (using HMMs)

13. L-glutamate:coenzyme gamma-F420-2 (ADP-forming), EC 6.3.2.32
   ATP + L-Glutamate + Coenzyme F420 ⇌ ADP + Orthophosphate + Coenzyme F420-3  (system)
   Genes: g3323
   Note: Included by getKEGGModelFromOrganism (using HMMs)

14. 3-Phospho-D-glycerate:NAD+ 2-oxidoreductase, EC 1.1.1.95
   NAD+ + 3-Phospho-D-glycerate ⇌ NADH + H+ + 3-Phosphonooxypyruvate  (system)
   Genes: g1732
   Note: Included by getKEGGModelFromOrganism (using HMMs)

15. Formaldehyde:NAD+ oxidoreductase, EC 1.2.1.46
   H2O + NAD+ + Formaldehyde ⇌ NADH + Formate + H+  (system)
   Genes: g2351
   Note: Included by getKEGGModelFromOrganism (using HMMs)

16. formate:NADP+ oxidoreductase, EC 1.17.1.10
   NADP+ + Formate ⇌ NADPH + CO2 + H+  (system)
   Genes: g2354
   Note: Included by getKEGGModelFromOrganism (using HMMs)

17. formate:NAD+ oxidoreductase, EC 1.17.1.9
   NAD+ + Formate ⇌ NADH + CO2 + H+  (system)
   Genes: g2354 or g1420 or g1419 or g1418 or g2352
   Note: Included by getKEGGModelFromOrganism (using HMMs)

18. S-Formylglutathione hydrolase, EC 3.1.2.12
   H2O + S-Formylglutathione ⇌ Glutathione + Formate  (system)
   Genes: g0970
   Note: Included by getKEGGModelFromOrganism (using HMMs)

19. S-(hydroxymethyl)glutathione formaldehyde-lyase (glutathione-forming);, EC 4.4.1.22
   Glutathione + Formaldehyde ⇌ S-(Hydroxymethyl)glutathione  (system)
   Note: Included by getKEGGModelFromOrganism (using HMMs). Spontaneous reaction

20. S-(hydroxymethyl)glutathione dehydrogenase, EC 1.1.1.284
   NAD+ + S-(Hydroxymethyl)glutathione ⇌ NADH + H+ + S-Formylglutathione  (system)
   Genes: g0971
   Note: Included by getKEGGModelFromOrganism (using HMMs)

21. formate:coenzyme-F420 oxidoreductase, EC 1.17.98.3
   Formate + Coenzyme F420 ⇌ CO2 + Reduced coenzyme F420  (system)
   Genes: g2354
   Note: Included by getKEGGModelFromOrganism (using HMMs)

22. coenzyme B,coenzyme M,ferredoxin:formate oxidoreductase, EC 1.8.98.6
   2 CO2 + 2 H+ + 2 Reduced ferredoxin + Coenzyme M + Coenzyme B ⇌ 2 Formate + 2 Oxidized ferredoxin + Coenzyme M 7-mercaptoheptanoylthreonine-phosphate heterodisulfide  (system)
   Genes: g2354
   Note: Included by getKEGGModelFromOrganism (using HMMs)

23. Coenzyme B:coenzyme M:methanophenazine oxidoreductase, EC 1.8.98.1
   Coenzyme M 7-mercaptoheptanoylthreonine-phosphate heterodisulfide + Dihydromethanophenazine ⇌ Coenzyme M + Coenzyme B + Methanophenazine  (system)
   Genes: g2346
   Note: Included by getKEGGModelFromOrganism (using HMMs)

24. dimethylamine:electron-transferring flavoprotein oxidoreductase, EC 1.5.8.1
   H2O + Dimethylamine + Electron-transferring flavoprotein ⇌ Formaldehyde + Methylamine + Reduced electron-transferring flavoprotein  (system)
   Genes: g2345
   Note: Included by getKEGGModelFromOrganism (using HMMs)

25. trimethylamine:electron-transferring flavoprotein oxidoreductase(demethylating), EC 1.5.8.2
   H2O + Trimethylamine + Electron-transferring flavoprotein ⇌ Formaldehyde + Dimethylamine + Reduced electron-transferring flavoprotein  (system)
   Genes: g2345
   Note: Included by getKEGGModelFromOrganism (using HMMs)

26. ATP:D-fructose-6-phosphate 1-phosphotransferase, EC 2.7.1.11
   ATP + D-Fructose 6-phosphate ⇌ ADP + D-Fructose 1,6-bisphosphate  (system)
   Genes: g0074
   Note: Included by getKEGGModelFromOrganism (using HMMs)

27. D-fructose-1,6-bisphosphate D-glyceraldehyde-3-phosphate-lyase (glycerone-phosphate-forming), EC 4.1.2.13
   D-Fructose 1,6-bisphosphate ⇌ Glycerone phosphate + D-Glyceraldehyde 3-phosphate  (system)
   Genes: g1977
   Note: Included by getKEGGModelFromOrganism (using HMMs)

28. (S)-malate:CoA ligase (ADP-forming), EC 6.2.1.9
   ATP + CoA + (S)-Malate ⇌ ADP + Orthophosphate + L-Malyl-CoA  (system)
   Genes: g3035 or g3034
   Note: Included by getKEGGModelFromOrganism (using HMMs)

29. D-Glycerate:NAD+ 2-oxidoreductase, EC 1.1.1.26, 1.1.1.29, 1.1.1.81
   NAD+ + D-Glycerate ⇌ NADH + H+ + Hydroxypyruvate  (system)
   Genes: g3899 or g1049 or g3620
   Note: Included by getKEGGModelFromOrganism (using HMMs)

30. (2R)-3-sulfolactate:NAD+ oxidoreductase, EC 1.1.1.37, 1.1.1.337
   NAD+ + (2R)-3-Sulfolactate ⇌ NADH + H+ + 3-Sulfopyruvate  (system)
   Genes: g0610
   Note: Included by getKEGGModelFromOrganism (using HMMs)

31. (-)-threo-iso(homo)2-citrate:NAD+ oxidoreductase (decarboxylating), EC 1.1.1.-
   NAD+ + (-)-threo-Iso(homo)2-citrate ⇌ NADH + CO2 + H+ + 2-Oxopimelate  (system)
   Genes: g1020
   Note: Included by getKEGGModelFromOrganism (using HMMs)

32. (-)-threo-iso(homo)3-citrate:NAD+ oxidoreductase (decarboxylating), EC 1.1.1.-
   NAD+ + (-)-threo-Iso(homo)3-citrate ⇌ NADH + CO2 + H+ + 2-Oxosuberate  (system)
   Genes: g1020
   Note: Included by getKEGGModelFromOrganism (using HMMs)

33. ATP:(R)-glycerate 2-phosphotransferase, EC 2.7.1.165
   ATP + D-Glycerate ⇌ ADP + 2-Phospho-D-glycerate  (system)
   Genes: g1238 or g3358
   Note: Included by getKEGGModelFromOrganism (using HMMs)

34. D-phosphoglycerate 2,3-phosphomutase, EC 5.4.2.11, 5.4.2.12
   2-Phospho-D-glycerate ⇌ 3-Phospho-D-glycerate  (system)
   Genes: g1959
   Note: Included by getKEGGModelFromOrganism (using HMMs)

35. L-alanine:(5-formylfuran-3-yl)methyl-phosphate aminotransferase, EC 2.6.1.108
   L-Alanine + (5-Formylfuran-3-yl)methyl phosphate → Pyruvate + [5-(Aminomethyl)furan-3-yl]methyl phosphate  (system)
   Genes: g2312
   Note: Included by getKEGGModelFromOrganism (using HMMs)

Genes: g2354, g3685, g0105, g2904, g1128, g3282, g2905, g0103, g0610, g0270, g1420, g1419, g1418, g2352, g0970, g0453, g2351, g2362, g2360, g2690, g0074, g0652, g2359, g1977, g3035, g3034, g3899, g1049, g3620, g1732, g1959, g2345, g0040, g2346, g0971, g1020, g1238, g3358, g3323, g2312

Subsystem: Methane metabolism